One subsystem of Lactobacillus aviarius strain UMNLAv9 (Tjmoutinho/Lactobacillus), a genome-scale metabolic model of Ligilactobacillus aviarius: 21 reactions and 27 genes.
The model file names no subsystems; reactions are grouped by the subsystem or pathway that their identifiers have in BiGG, VMH, KEGG or MetaCyc, so a group may be only a fragment of its pathway.

1. ITP:oxaloacetate carboxy-lyase (adding ITP; phosphoenolpyruvate-forming), EC 4.1.1.32
   Oxaloacetate + ITP <=> CO2 + Phosphoenolpyruvate + IDP  (cytosol)
   Genes: 1606__SBML_DOT3SBML_DOT__peg_._1378

2. ATP:pyruvate 2-O-phosphotransferase, EC 2.7.1.40
   ATP + Pyruvate <=> ADP + Phosphoenolpyruvate + H+  (cytosol)
   Genes: 1606__SBML_DOT3SBML_DOT__peg_._1443

3. 2-phospho-D-glycerate hydro-lyase (phosphoenolpyruvate-forming), EC 4.2.1.11
   2-Phospho-D-glycerate <=> H2O + Phosphoenolpyruvate  (cytosol)
   Genes: 1606__SBML_DOT3SBML_DOT__peg_._1078 or 1606__SBML_DOT3SBML_DOT__peg_._459

4. Salicin 6-phosphate glucohydrolase, EC 3.2.1.86
   H2O + Salicin-6P => beta-D-Glucose 6-phosphate + Saligenin  (cytosol)
   Genes: (1606__SBML_DOT3SBML_DOT__peg_._101 or 1606__SBML_DOT3SBML_DOT__peg_._482) or (1606__SBML_DOT3SBML_DOT__peg_._101 or 1606__SBML_DOT3SBML_DOT__peg_._482)

5. beta-D-Glucose 6-phosphate ketol-isomerase, EC 5.3.1.9
   beta-D-Glucose 6-phosphate <=> D-fructose-6-phosphate  (cytosol)
   Genes: 1606__SBML_DOT3SBML_DOT__peg_._1234

6. ATP:beta-D-glucose 6-phosphotransferase, EC 2.7.1.1, 2.7.1.2
   ATP + beta-D-Glucose <=> ADP + H+ + beta-D-Glucose 6-phosphate  (cytosol)
   Genes: 1606__SBML_DOT3SBML_DOT__peg_._1369

7. alpha-D-Glucose 6-phosphate ketol-isomerase, EC 5.1.3.15, 5.3.1.9
   D-glucose-6-phosphate <=> beta-D-Glucose 6-phosphate  (cytosol)
   Genes: 1606__SBML_DOT3SBML_DOT__peg_._1234

8. D-Glyceraldehyde-3-phosphate:NAD+ oxidoreductase(phosphorylating), EC 1.2.1.12, 1.2.1.59
   NAD + Phosphate + Glyceraldehyde3-phosphate <=> NADH + H+ + 1,3-Bisphospho-D-glycerate  (cytosol)
   Genes: 1606__SBML_DOT3SBML_DOT__peg_._1066 or 1606__SBML_DOT3SBML_DOT__peg_._1075 or 1606__SBML_DOT3SBML_DOT__peg_._1328 or 1606__SBML_DOT3SBML_DOT__peg_._517

9. ATP:3-phospho-D-glycerate 1-phosphotransferase, EC 2.7.2.3
   ATP + 3-Phosphoglycerate <=> ADP + 1,3-Bisphospho-D-glycerate  (cytosol)
   Genes: 1606__SBML_DOT3SBML_DOT__peg_._1076

10. 3-phospho-D-glycerate 1,2-phosphomutase, EC 5.4.2.1, 5.4.2.4
   H+ + 1,3-Bisphospho-D-glycerate <=> DPG  (cytosol)
   Genes: 1606__SBML_DOT3SBML_DOT__peg_._1243

11. GTP:oxaloacetate carboxy-lyase (adding GTP;phosphoenolpyruvate-forming), EC 4.1.1.32
   Oxaloacetate + GTP => CO2 + GDP + Phosphoenolpyruvate  (cytosol)
   Genes: 1606__SBML_DOT3SBML_DOT__peg_._1378

12. (S)-Lactate:NAD+ oxidoreductase, EC 1.1.1.27
   NAD + L-Lactate <=> NADH + Pyruvate + H+  (cytosol)
   Genes: 1606__SBML_DOT3SBML_DOT__peg_._145 or 1606__SBML_DOT3SBML_DOT__peg_._145

13. pyruvate:thiamin diphosphate acetaldehydetransferase (decarboxylating), EC 1.2.4.1, 2.2.1.6, 4.1.1.1
   Pyruvate + TPP + H+ => CO2 + 2-Hydroxyethyl-ThPP  (cytosol)
   Genes: (1606__SBML_DOT3SBML_DOT__peg_._100 or 1606__SBML_DOT3SBML_DOT__peg_._1478) or (1606__SBML_DOT3SBML_DOT__peg_._1402 and 1606__SBML_DOT3SBML_DOT__peg_._1403) or (1606__SBML_DOT3SBML_DOT__peg_._100 or 1606__SBML_DOT3SBML_DOT__peg_._1478)

14. 2-(alpha-Hydroxyethyl)thiamine diphosphate:lipoamide, EC 1.2.4.1
   Lipoamide + 2-Hydroxyethyl-ThPP <=> TPP + S-Acetyldihydrolipoamide  (cytosol)
   Genes: 1606__SBML_DOT3SBML_DOT__peg_._1402 and 1606__SBML_DOT3SBML_DOT__peg_._1403

15. rxn00544, EC 4.1.1.1
   TPP + Acetaldehyde <=> 2-Hydroxyethyl-ThPP  (cytosol)
   Genes: (1606__SBML_DOT3SBML_DOT__peg_._100 or 1606__SBML_DOT3SBML_DOT__peg_._1478) or (1606__SBML_DOT3SBML_DOT__peg_._100 or 1606__SBML_DOT3SBML_DOT__peg_._1478)

16. acetyl-CoA:enzyme N6-(dihydrolipoyl)lysine S-acetyltransferase, EC 2.3.1.12
   Acetyl-CoA + Dihydrolipoamide <=> CoA + S-Acetyldihydrolipoamide  (cytosol)
   Genes: 1606__SBML_DOT3SBML_DOT__peg_._1404

17. D-glyceraldehyde-3-phosphate aldose-ketose-isomerase, EC 5.3.1.1
   Glyceraldehyde3-phosphate <=> Glycerone-phosphate  (cytosol)
   Genes: 1606__SBML_DOT3SBML_DOT__peg_._1077

18. Arbutin 6-phosphate glucohydrolase, EC 3.2.1.86
   H2O + Arbutin-6P => Quinol + beta-D-Glucose 6-phosphate  (cytosol)
   Genes: (1606__SBML_DOT3SBML_DOT__peg_._101 or 1606__SBML_DOT3SBML_DOT__peg_._482) or (1606__SBML_DOT3SBML_DOT__peg_._101 or 1606__SBML_DOT3SBML_DOT__peg_._482)

19. 2-Phospho-D-glycerate 2,3-phosphomutase, EC 5.4.2.1, 5.4.2.11, 5.4.2.12
   2-Phospho-D-glycerate <=> 3-Phosphoglycerate  (cytosol)
   Genes: 1606__SBML_DOT3SBML_DOT__peg_._1144 or 1606__SBML_DOT3SBML_DOT__peg_._275 or 1606__SBML_DOT3SBML_DOT__peg_._48

20. alpha-D-Glucose 1-phosphate 1,6-phosphomutase, EC 5.4.2.2, 5.4.2.5
   Glucose-1-phosphate <=> D-glucose-6-phosphate  (cytosol)
   Genes: 1606__SBML_DOT3SBML_DOT__peg_._139

21. D-glucose 1-epimerase, EC 5.1.3.3
   D-Glucose <=> beta-D-Glucose  (cytosol)
   Genes: 1606__SBML_DOT3SBML_DOT__peg_._137 or 1606__SBML_DOT3SBML_DOT__peg_._52

Subsystem: Glycolysis / Gluconeogenesis